Path2Models BMID000000142354: Geraniol degradation
Organism: Bacillus thuringiensis Bt407
1 reaction and 1 gene.
The model assigns no subsystems; reactions are grouped by the KEGG pathway of their KEGG reaction, so a group may be only a fragment of its pathway. Arrows are two-way because the pipeline did not curate directions.

1. 3-hydroxy-3-(4-methylpent-3-en-1-yl)glutaryl-CoA acetate-lyase (7-methyl-3-oxooct-6-enoyl-CoA-forming) (MNXR56735_i), EC 4.1.3.26, 4.1.3.4
   4 H(+) + acetate + 7-methyl-3-oxooct-6-enoyl-CoA OK <=> 4 H(+) + 3-hydroxy-3-(4-methylpent-3-en-1-yl)glutaryl-CoA(5-)  (intracellular)
   Genes: BTB_c25890